Betalain biosynthesis in Gluconacetobacter xylinus (strain NBRC 3288 / BCRC 11682 / LMG 1693)
Subsystem of Path2Models BMID000000140334, a genome-scale metabolic model of Gluconacetobacter xylinus (strain NBRC 3288 / BCRC 11682 / LMG 1693). It holds 4 reactions and 1 gene.
The model assigns no subsystems; reactions are grouped by the KEGG pathway of their KEGG reaction, so a group may be only a fragment of its pathway. Arrows are two-way because the pipeline did not curate directions.

1. R08835
   H(+) + Miraxanthin-V + H2O <-> dopamine + Betalamic acid  (intracellular)
   KEGG R08835

2. R08827
   H(+) + H2O + Dopaxanthin <-> Betalamic acid + L-dopa zwitterion  (intracellular)
   KEGG R08827

3. R08825
   H(+) + H2O + Portulacaxanthin II <-> Betalamic acid + L-tyrosine zwitterion  (intracellular)
   KEGG R08825

4. 3,4-Dihydroxy-L-phenylalanine carboxy-lyase, EC 4.1.1.25, 4.1.1.28
   H(+) + L-dopa zwitterion <-> CO(2) + dopamine  (intracellular)
   Genes: MetaCyc_GHBT_564_MONOMER
   KEGG R02080